nitrate assimilation in Arabidopsis thaliana
Subsystem of Arnold2014_WT_cold_Loopless_100220 (HAHerrmann/FluxSamplingCol0Fum2), a genome-scale metabolic model of Arabidopsis thaliana. It holds 3 reactions and 4 genes.

reaction | equation | compartment | EC | gene rule | PMID
NO3 reductase | Nitrate + NADH => H2O, water + Nitrite + NAD+ | cytosol | 1.7.1.1 | 2*(NIA1 [AT1G77760] or NIA2 [AT1G37130]) | -
NO3 reductase | Nitrate + NADPH <=> H2O, water + Nitrite + NADP+ | cytosol | 1.7.1.3 | 2*(NIA1 [AT1G77760] or NIA2 [AT1G37130]) | -
Fd-NO2 reductase | 6 Reduced ferredoxin + 8 H+, proton + Nitrite => 2 H2O, water + Ammonia + 6 Oxidized ferredoxin | chloroplast | 1.7.7.1 | NIR1 [AT2G15620] | -

Genes: 2*, NIA1, NIA2, NIR1